L-asparagine biosynthesis III (tRNA-dependent) in an organism or community that the file does not name
Subsystem of C_scindens_ATCC35704 (cumbof/muODE), a genome-scale metabolic model of an organism or community that the file does not name. It holds 7 reactions and 8 genes.

reaction | equation | compartment | EC | gene rule | PMID
L-Glutamine amidohydrolase | H2O + L-Glutamine -> NH3 + L-Glutamate | cytosol | 3.5.1.38, 3.5.1.2 | CP036170_1_2125 | -
D-Glutamine amidohydrolase | H2O + D-Glutamine -> NH3 + D-Glutamate | cytosol | 3.5.1.38, 3.5.1.2 | CP036170_1_2125 | -
L-Asparagine amidohydrolase | H2O + L-Asparagine -> NH3 + L-Aspartate | cytosol | 3.5.1.38, 3.5.1.2 | CP036170_1_2125 | -
L-Aspartate ammonia-lyase | L-Aspartate -> NH3 + Fumarate | cytosol | 3.5.1.38, 3.5.1.2 | CP036170_1_2125 | -
L-Aspartate:tRNAAsn ligase (AMP-forming) | ATP + L-Aspartate + tRNA(Asn) -> PPi + H+ + AMP + Asp-tRNA(Asn) | cytosol | 6.1.1.23 | CP036170_1_1352 or CP036170_1_1675 or CP036170_1_3344 | -
asparaginyl-tRNA synthase (glutamine-hydrolysing) | 2 H2O + ATP + L-Glutamine + Asp-tRNA(Asn) -> Phosphate + 2 H+ + ADP + L-Glutamate + L-Asparagine + tRNA(Asn) | cytosol | 6.3.5.6 | (CP036170_1_1353 or CP036170_1_1678) and (CP036170_1_1354 or CP036170_1_1679) | -
L-Aspartate:tRNA(Asp) ligase (AMP-forming) | ATP + L-Aspartate + tRNA(Asp) <-> PPi + H+ + AMP + L-Aspartyl-tRNA(Asp) | cytosol | 6.1.1.23 | CP036170_1_1352 or CP036170_1_1675 or CP036170_1_3344 | -